Glutathione metabolism in Streptococcus parasanguinis FW213
Subsystem of AGORA2 Streptococcus parasanguinis FW213, a genome-scale metabolic model of Streptococcus parasanguinis FW213, version 2.01. It holds 7 reactions and 5 genes.

- L-cysteinylglycine + H2O -> L-cysteine + Glycine in the cytosol. Alanyl Aminopeptidase (Cys-Gly) (EC 3.4.11.1, 3.4.11.2, 3.4.11.23, 3.4.13.-, 3.4.13.18), encoded by (WP_013903404.1 or SPAF_RS04395) or SPAF_RS08380.
- ATP + L-cysteine + L-glutamate -> ADP + gamma-L-Glutamyl-L-cysteine + H+ + phosphate in the cytosol. Gamma-Glutamylcysteine Synthetase (EC 6.3.2.2), no gene assigned.
- ATP + gamma-L-Glutamyl-L-cysteine + Glycine -> ADP + Reduced glutathione + H+ + phosphate in the cytosol. Glutathione Synthetase (EC 6.3.2.3), no gene assigned.
- 15(S)-HPETE(1-) + 2 Reduced glutathione <-> Oxidized glutathione + H2O + (15S)-15-Hydroxy-5,8,11-cis-13-trans-eicosatetraenoate in the cytosol. Glutathione: 15-HPETE oxidoreductase, encoded by WP_014713578.1.
- 2 Reduced glutathione + NADP+ <-> Oxidized glutathione + H+ + NADPH in the cytosol. glutathione disulfide reductase (EC 1.8.1.7), encoded by SPAF_RS07285.
- 2 Reduced glutathione + Hydrogen peroxide -> Oxidized glutathione + 2 H2O in the cytosol. Glutathione Peroxidase (EC 1.11.1.9), encoded by WP_014713578.1 or WP_014713578.1.
- L-cysteinylglycine + L-glutamate -> Reduced glutathione + H2O in the cytosol. Gamma-glutamyltransferase (EC 2.3.2.2), no gene assigned.

Genes: WP_013903404.1, SPAF_RS04395, SPAF_RS08380, WP_014713578.1, SPAF_RS07285